Drug metabolism in Homo sapiens (part 1 of 4)
Subsystem of blankName (saracardoso/Metabolic_Models), a genome-scale metabolic model of Homo sapiens. It holds 572 reactions and 55 genes.

reaction | equation | compartment | EC | gene rule | PMID
uptake of 1-OH-midazolam-glucuronide into hepatocytes | 1'-OH-midazolam-glucuronide [extracellular] → 1'-OH-midazolam-glucuronide [cytosol] | several | - | - | 17498391 Closed in the default model.
beta oxidation of 3-S-hydroxy-pravastatin-CoA to tatranor-CoA derivative in hepatocytes, mitochondria | 2 CoA + 2 FAD + 2 H2O + 2 NAD+ + 3'-S-hydroxy-pravastatin-CoA → 2 acetyl-CoA + 2 FADH2 + 2 H+ + 2 NADH + O2 + 3'-S-hydroxy-pravastatin-tetranor-CoA | mitochondria | 1.3.99.-, 4.2.1.17, 1.1.1.211, 2.3.1.16 | ACADVL or HADHA or HADHB | 1680649
3HPVSTETCOAitm | 3'-S-hydroxy-pravastatin-tetranor-CoA [mitochondria] ⇌ 3'-S-hydroxy-pravastatin-tetranor-CoA [cytosol] | several | - | - | -
3HPVSTEThc | H2O + 3'-S-hydroxy-pravastatin-tetranor-CoA → CoA + H+ + 3'-S-hydroxy-pravastatin-tetranor | cytosol | - | - | -
efflux of 3-S-hydroxy-pravastatin-tetranor into bile | ATP [cytosol] + H2O [cytosol] + 3'-S-hydroxy-pravastatin-tetranor [cytosol] → ADP [cytosol] + H+ [cytosol] + Pi [cytosol] + 3'-S-hydroxy-pravastatin-tetranor [extracellular] | several | - | ABCC2 or ABCB11 or ABCG2 | 16714062, 17177112 Closed in the default model.
exit of 3-S-hydroxy-pravastatin-tetranor into hepatic vein | 3'-S-hydroxy-pravastatin-tetranor [cytosol] ⇌ 3'-S-hydroxy-pravastatin-tetranor [extracellular] | several | - | - | 1680649, 11192473, 9804052, 16714062, 18563955
formation of 3-methoxy-acetaminophen in hepatocytes | SAM + 3-hydroxy-acetaminophen → H+ + SAH + 3-methoxy-acetaminophen | cytosol | - | - | 6705983, 3936286, 12418493 Closed in the default model.
sulphation of 3-methoxy-acetaminophen in hepatocytes | PAPS + SAH + 3-methoxy-acetaminophen → PAP + SAM + sulphate-conjugate-3-methoxy-acetaminophen | cytosol | - | - | 1026559, 11215692 Closed in the default model.
efflux of sulphate-conjugate-3-methoxy-acetaminophen into hepatic vein | ATP [cytosol] + H2O [cytosol] + sulphate-conjugate-3-methoxy-acetaminophen [cytosol] → ADP [cytosol] + H+ [cytosol] + Pi [cytosol] + sulphate-conjugate-3-methoxy-acetaminophen [extracellular] | several | - | - | 1026559, 11215692 Closed in the default model.
3MEACMPitr | 3-methoxy-acetaminophen [cytosol] → 3-methoxy-acetaminophen [endoplasmic reticulum] | several | - | - | - Closed in the default model.
glucuronidation of 3-methoxy-acetaminophen in hepatocytes | SAH + UDP-glucuronate + 3-methoxy-acetaminophen → SAM + UDP + glucuronide-conjugate of 3-methoxy-acetaminophen | endoplasmic reticulum | 2.4.1.17 | UGT1A6 or UGT1A9 or UGT1A1 | 1026559, 11215692 Closed in the default model.
efflux of 3-OH-acetaminophen into hepatic vein | ATP [cytosol] + H2O [cytosol] + 3-hydroxy-acetaminophen [cytosol] → ADP [cytosol] + H+ [cytosol] + Pi [cytosol] + 3-hydroxy-acetaminophen [extracellular] | several | - | - | 1026559, 11215692 Closed in the default model.
oxidation of 3-alpha-iso-pravastatin to 5,6-epoxy-3-alpha-iso-pravastatin in hepatocytes | H+ + NADPH + O2 + 3-alpha-iso-pravastatin → H2O + NADP+ + 5,6-epoxy-3-alpha-iso-pravastatin | endoplasmic reticulum | 1.14.13.- | CYP3A4 | 9929499, 1680649, 9804052, 11192474 Closed in the default model.
56EPPVSitr | 5,6-epoxy-3-alpha-iso-pravastatin [endoplasmic reticulum] → 5,6-epoxy-3-alpha-iso-pravastatin [cytosol] | several | - | - | - Closed in the default model.
efflux of 5,6-epoxy-3-alpha-iso-pravastatin into bile | ATP [cytosol] + H2O [cytosol] + 5,6-epoxy-3-alpha-iso-pravastatin [cytosol] → ADP [cytosol] + H+ [cytosol] + Pi [cytosol] + 5,6-epoxy-3-alpha-iso-pravastatin [extracellular] | several | - | ABCC2 or ABCB11 or ABCG2 | 16714062, 17177112 Closed in the default model.
exit of 5,6-epoxy-3-alpha-iso-pravastatin into hepatic vein | 5,6-epoxy-3-alpha-iso-pravastatin [cytosol] → 5,6-epoxy-3-alpha-iso-pravastatin [extracellular] | several | - | - | 1680649, 11192473, 9804052, 16714062, 18563955 Closed in the default model.
exit of 5-hydroxy-fluvastatin-glucuronide into hepatic vein for excretion in urine | 5-hydroxy-fluvastatin-glucuronide [cytosol] → 5-hydroxy-fluvastatin-glucuronide [extracellular] | several | - | - | 8104114, 11368292 Closed in the default model.
conversion of 6-beta-carboxy simvastatin lactone to acid form | H2O + 6'-beta-carboxy-simvastatin-lactone form → H+ + 6'-beta-carboxy-simvastatin-acid form | cytosol | 3.1.1.2 | PON3 | 1976071, 9321523 Closed in the default model.
efflux of 6-beta-carboxy-simvastatin-acid form into bile | ATP [cytosol] + H2O [cytosol] + 6'-beta-carboxy-simvastatin-acid form [cytosol] → ADP [cytosol] + H+ [cytosol] + Pi [cytosol] + 6'-beta-carboxy-simvastatin-acid form [extracellular] | several | - | - | - Closed in the default model.
uptake of 6-beta-hydroxy-lovastatin by hepatocytes | 6'-beta-hydroxy-lovastatin lactone form [extracellular] → 6'-beta-hydroxy-lovastatin lactone form [cytosol] | several | - | - | 16714062, 19785645 Closed in the default model.
conversion of lactone form of 6-beta-hydroxy-lovastatin to acid form | H2O + 6'-beta-hydroxy-lovastatin lactone form → H+ + 6'-beta-hydroxy-lovastatin-acid form | cytosol | 3.1.1.2 | PON3 | 7905377 Closed in the default model.
acid catalyzed rearrangement of 6-beta-hydroxy-lovastatin-acid form | 6'-beta-hydroxy-lovastatin-acid form → 3'-hydroxy-iso-delta-4',5'-hydroxy acid form of lovastatin | cytosol | - | - | 7905377 Closed in the default model.
release of 3-hydroxy-iso-delta-4,5-hydroxy acid form of lovastatin into bile | ATP [cytosol] + H2O [cytosol] + 3'-hydroxy-iso-delta-4',5'-hydroxy acid form of lovastatin [cytosol] → ADP [cytosol] + H+ [cytosol] + Pi [cytosol] + 3'-hydroxy-iso-delta-4',5'-hydroxy acid form of lovastatin [extracellular] | several | - | ABCB1 | - Closed in the default model.
conversion of 6-beta-hydroxy-methyl simvastatin lactone to acid form | H2O + 6'-beta-hydroxy-methyl-simvastatin-lactone form → H+ + 6'-beta-hydroxy-methyl-simvastatin-acid form | cytosol | 3.1.1.2 | PON3 | 1976071, 9321523 Closed in the default model.
efflux of 6-beta-hydroxy-methyl-simvastatin-acid into bile | ATP [cytosol] + H2O [cytosol] + 6'-beta-hydroxy-methyl-simvastatin-acid form [cytosol] → ADP [cytosol] + H+ [cytosol] + Pi [cytosol] + 6'-beta-hydroxy-methyl-simvastatin-acid form [extracellular] | several | - | - | - Closed in the default model.
uptake of 6-exomethylene-lovastatin by hepatocytes | 6'-exomethylene-lovastatin lactone form [extracellular] → 6'-exomethylene-lovastatin lactone form [cytosol] | several | - | - | 16714062, 19785645 Closed in the default model.
conversion of lactone form of 6-exomethylene-lovastatin to acid form | H2O + 6'-exomethylene-lovastatin lactone form → H+ + 6'-exomethylene-lovastatin-acid form | cytosol | 3.1.1.2 | PON3 | 9929499, 15772423, 1929403 Closed in the default model.
release of 6-exomethylene-lovastatin-acid form into bile | ATP [cytosol] + H2O [cytosol] + 6'-exomethylene-lovastatin-acid form [cytosol] → ADP [cytosol] + H+ [cytosol] + Pi [cytosol] + 6'-exomethylene-lovastatin-acid form [extracellular] | several | - | ABCB1 | - Closed in the default model.
exit of 6-hydroxy-fluvastatin-glucuronide into hepatic vein for excretion in urine | 6-hydroxy-fluvastatin-glucuronide [cytosol] → 6-hydroxy-fluvastatin-glucuronide [extracellular] | several | - | - | 8104114, 11368292 Closed in the default model.
efflux of 6-hydroxy-fluvastatin into bile for excretion into faeces | ATP [cytosol] + H2O [cytosol] + 6-hydroxy-fluvastatin [cytosol] → ADP [cytosol] + H+ [cytosol] + Pi [cytosol] + 6-hydroxy-fluvastatin [extracellular] | several | - | - | - Closed in the default model.
oxidation of 3-alpha-iso-pravastatin to 7-hydroxy-3-alpha-iso-pravastatin in hepatocytes | H+ + NADPH + O2 + 3-alpha-iso-pravastatin → H2O + NADP+ + 7-hydroxy-3-alpha-iso-pravastatin | endoplasmic reticulum | 1.14.13.- | CYP3A4 | 9929499, 1680649, 9804052, 11192474 Closed in the default model.
7HPVSitr | 7-hydroxy-3-alpha-iso-pravastatin [endoplasmic reticulum] → 7-hydroxy-3-alpha-iso-pravastatin [cytosol] | several | - | - | - Closed in the default model.
efflux of 7-hydroxy-3-alpha-iso-pravastatin into bile | ATP [cytosol] + H2O [cytosol] + 7-hydroxy-3-alpha-iso-pravastatin [cytosol] → ADP [cytosol] + H+ [cytosol] + Pi [cytosol] + 7-hydroxy-3-alpha-iso-pravastatin [extracellular] | several | - | ABCC2 or ABCB11 or ABCG2 | 16714062, 17177112 Closed in the default model.
exit of 7-hydroxy-3-alpha-iso-pravastatin into hepatic vein | 7-hydroxy-3-alpha-iso-pravastatin [cytosol] → 7-hydroxy-3-alpha-iso-pravastatin [extracellular] | several | - | - | 1680649, 11192473, 9804052, 16714062, 18563955 Closed in the default model.
uptake of allopurinol by the enterocytes | H+ [extracellular] + allopurinol [extracellular] → H+ [cytosol] + allopurinol [cytosol] | several | - | SLC28A3 | 17655371
oxidation of allopurinol to oxypurinol in hepatocytes | H2O + O2 + allopurinol → H2O2 + oxypurinol | cytosol | 1.17.3.2, 1.2.3.1 | AOX1 or XDH | 17655371
conjugation of oxypurinol to oxypurinol-1-riboside | oxypurinol + udp-ribose → H+ + UDP + oxypurinol-1-riboside | cytosol | - | - | 17655371 Closed in the default model.
release of oxypurinol-1-riboside into hepatic vein | oxypurinol-1-riboside [cytosol] → oxypurinol-1-riboside [extracellular] | several | - | - | 17655371 Closed in the default model.
conjugation of oxypurinol to oxypurinol-7-riboside | oxypurinol + udp-ribose → H+ + UDP + oxypurinol-7-riboside | cytosol | - | - | 17655371 Closed in the default model.
release of oxypurinol-7-riboside into hepatic vein | oxypurinol-7-riboside [cytosol] → oxypurinol-7-riboside [extracellular] | several | - | - | 17655371 Closed in the default model.
release of oxypurinol into portal blood | H+ [cytosol] + oxypurinol [cytosol] ⇌ H+ [extracellular] + oxypurinol [extracellular] | several | - | - | 17655371
uptake of oxypurinol by hepatocytes | oxypurinol [extracellular] → oxypurinol [cytosol] | several | - | SLC22A7 | 17655371 Closed in the default model.
uptake of allopurinol by the enterocytes | Na+ [extracellular] + allopurinol [extracellular] → Na+ [cytosol] + allopurinol [cytosol] | several | - | SLC28A2 or SLC28A1 or SLC28A3 | 14625347, 17722647 Closed in the default model.
uptake of allopurinol by the hepatocytes | allopurinol [extracellular] → allopurinol [cytosol] | several | - | SLC22A7 | 17655371 Closed in the default model.
efflux of AM1Ac-cyclosporine into hepatic vein | AM1Ac (cyclosporine) [cytosol] → AM1Ac (cyclosporine) [extracellular] | several | - | - | 1788988, 8361996, 8595701, 3276417 Closed in the default model.
efflux of AM1c-glucuronide into bile | ATP [cytosol] + H2O [cytosol] + AM1c-glucuronide (cyclosporine) [cytosol] → ADP [cytosol] + H+ [cytosol] + Pi [cytosol] + AM1c-glucuronide (cyclosporine) [extracellular] | several | - | - | 8361996, 8595701, 3276417, 1788988 Closed in the default model.
release of S-carboxy ibuprofen glucuronide into hepatic vein | S-carboxy ibuprofen glucuronide [cytosol] → S-carboxy ibuprofen glucuronide [extracellular] | several | - | - | 9515184 Closed in the default model.
de-lactonization of cerivastatin-M31 to cerivastatin-M23 in hepatocytes | H+ + H2O + SAH + cerivastatin-M31 → SAM + cerivastatin-M23 | cytosol | - | - | 9172950, 11950779, 15801541 Closed in the default model.
efflux of cerivastatin-M23 into bile | ATP [cytosol] + H2O [cytosol] + cerivastatin-M23 [cytosol] → ADP [cytosol] + H+ [cytosol] + Pi [cytosol] + cerivastatin-M23 [extracellular] | several | - | ABCG2 | - Closed in the default model.
exit of cerivastatin-M23 into hepatic vein | cerivastatin-M23 [cytosol] → cerivastatin-M23 [extracellular] | several | - | - | 10976657 Closed in the default model.
exit of deoxy-fluvastatin-dinor into hepatic vein for excretion in urine | deoxy-fluvastatin-dinor [cytosol] → deoxy-fluvastatin-dinor [extracellular] | several | - | - | 8104114, 11368292 Closed in the default model.
efflux of N-desisopropyl-fluvastatin into bile for excretion into faeces | ATP [cytosol] + H2O [cytosol] + N-desisopropyl-fluvastatin [cytosol] → ADP [cytosol] + H+ [cytosol] + Pi [cytosol] + N-desisopropyl-fluvastatin [extracellular] | several | - | - | - Closed in the default model.
efflux of 31-O-Desmethyl,19-Hydroxy,37, 39-Epoxy-tacrolimus into bile | ATP [cytosol] + H2O [cytosol] + 31-O-Desmethyl,19-Hydroxy,37, 39-Epoxy-tacrolimus [cytosol] → ADP [cytosol] + H+ [cytosol] + Pi [cytosol] + 31-O-Desmethyl,19-Hydroxy,37, 39-Epoxy-tacrolimus [extracellular] | several | - | - | 10348790, 17965516, 12190331, 7534100 Closed in the default model.
exit of 31-O-Desmethyl,19-Hydroxy,37, 39-Epoxy-tacrolimus into hepatic vein | 31-O-Desmethyl,19-Hydroxy,37, 39-Epoxy-tacrolimus [cytosol] → 31-O-Desmethyl,19-Hydroxy,37, 39-Epoxy-tacrolimus [extracellular] | several | - | - | 10348790, 17965516, 12190331, 7534100 Closed in the default model.
exit of des-isopropyl-dihydro-fluvastatin-tetranor-glucuronide into hepatic vein for excretion in urine | des-isopropyl-dihydro-fluvastatin-tetranor-glucuronide [cytosol] → des-isopropyl-dihydro-fluvastatin-tetranor-glucuronide [extracellular] | several | - | - | 8104114, 11368292 Closed in the default model.
exit of des-isopropyl-dihydro-fluvastatin-tetranor into hepatic vein for excretion in urine | des-isopropyl-dihydro-fluvastatin-tetranor [cytosol] → des-isopropyl-dihydro-fluvastatin-tetranor [extracellular] | several | - | - | 8104114, 11368292 Closed in the default model.
efflux of glucuronide-conjugate of 3-methoxy-acetaminophen into hepatic vein | ATP [cytosol] + H2O [cytosol] + glucuronide-conjugate of 3-methoxy-acetaminophen [cytosol] → ADP [cytosol] + H+ [cytosol] + Pi [cytosol] + glucuronide-conjugate of 3-methoxy-acetaminophen [extracellular] | several | - | - | 1026559, 11215692 Closed in the default model.
efflux of glucuronide-thiomethyl-acetaminophen conjugate into hepatic vein | ATP [cytosol] + H2O [cytosol] + glucuronide-thiomethyl-acetaminophen conjugate [cytosol] → ADP [cytosol] + H+ [cytosol] + Pi [cytosol] + glucuronide-thiomethyl-acetaminophen conjugate [extracellular] | several | - | - | 1026559, 11215692 Closed in the default model.
uptake of ibuprofen-R into hepatocytes | urate [cytosol] + ibuprofen-R [extracellular] ⇌ urate [extracellular] + ibuprofen-R [cytosol] | several | - | - | 9918568, 21389119, 10462545, 18309312, 12883891
thioesterification of ibuprofen_R in hepatocytes | ATP + CoA + ibuprofen-R → AMP + PPi + ibuprofen-CoA-R form | cytosol | 6.2.1.3 | ACSL1 | 10725307, 1859831, 8381432, 18988084
chiral conversion of R to S form of iburpofen in hepatocytes | ibuprofen-CoA-R form ⇌ ibuprofen-CoA-S form | cytosol | 5.1.99.4 | AMACR | 8381432, 19949916
hydrolysis of ibuprofen-CoA in hepatocytes | H2O + ibuprofen-CoA-S form → CoA + H+ + ibuprofen-S | cytosol | 3.1.2.2, 3.1.2.27, 3.1.2.- | ACOT8 or ACOT2 or ACOT11 or ACOT4 | 9299485 Closed in the default model.
biliary excretion of ibuprofen from hepatocytes | ATP [cytosol] + H2O [cytosol] + ibuprofen-S [cytosol] → ADP [cytosol] + H+ [cytosol] + Pi [cytosol] + ibuprofen-S [extracellular] | several | - | - | 20032540 Closed in the default model.
uptake of ibuprofen-S into hepatocytes | urate [cytosol] + ibuprofen-S [extracellular] → urate [extracellular] + ibuprofen-S [cytosol] | several | - | - | 9918568, 21389119, 10462545, 18309312, 12883891 Closed in the default model.
IBUP_Sitr | ibuprofen-S [cytosol] → ibuprofen-S [endoplasmic reticulum] | several | - | - | - Closed in the default model.
glucuronidation of ibuprofen in hepatocytes | UDP-glucuronate + ibuprofen-S → UDP + ibuprofen acyl glucuronide | endoplasmic reticulum | 2.4.1.17 | UGT2B7 or UGT1A9 or UGT1A3 | 21862693, 11154740, 10836148, 20926620 Closed in the default model.
IBUPGLUCitr | ibuprofen acyl glucuronide [endoplasmic reticulum] → ibuprofen acyl glucuronide [cytosol] | several | - | - | - Closed in the default model.
release of iboprofen acyl glucuronides into the portal blood | ATP [cytosol] + H2O [cytosol] + ibuprofen acyl glucuronide [cytosol] → ADP [cytosol] + H+ [cytosol] + Pi [cytosol] + ibuprofen acyl glucuronide [extracellular] | several | - | - | 19889793 Closed in the default model.
uptake of ibuprofen acyl glucuronide into hepatocytes | ibuprofen acyl glucuronide [extracellular] → ibuprofen acyl glucuronide [cytosol] | several | - | - | - Closed in the default model.
oxidation of S-ibuprofen to 1-hydroxy ibuprofen | H+ + NADPH + O2 + ibuprofen-S → H2O + NADP+ + 1-hydroxy S-ibuprofen | endoplasmic reticulum | 1.14.13.- | CYP2C9 | 12296989 Closed in the default model.
glucuronidation of 1-hydroxy ibuprofen | UDP-glucuronate + 1-hydroxy S-ibuprofen → UDP + 1-hydroxy S-ibuprofen-glucuronide | endoplasmic reticulum | 2.4.1.17 | UGT2B7 or UGT1A9 or UGT1A3 | 9515184 Closed in the default model.
1HIBUPGLUitr | 1-hydroxy S-ibuprofen-glucuronide [endoplasmic reticulum] → 1-hydroxy S-ibuprofen-glucuronide [cytosol] | several | - | - | - Closed in the default model.
release of 1-hydroxy S-ibuprofen-glucuronide into hepatic vein | 1-hydroxy S-ibuprofen-glucuronide [cytosol] → 1-hydroxy S-ibuprofen-glucuronide [extracellular] | several | - | - | 9515184 Closed in the default model.
1HIBUP_Sitr | 1-hydroxy S-ibuprofen [endoplasmic reticulum] → 1-hydroxy S-ibuprofen [cytosol] | several | - | - | - Closed in the default model.
release of 1-hydroxy-ibuprofen into hepatic vein | 1-hydroxy S-ibuprofen [cytosol] → 1-hydroxy S-ibuprofen [extracellular] | several | - | - | 9515184 Closed in the default model.
oxidation of S-ibuprofen to 2-hydroxy-ibuprofen in heaptocytes | H+ + NADPH + O2 + ibuprofen-S → H2O + NADP+ + 2-hydroxy-S-ibuprofen | endoplasmic reticulum | 1.14.13.-, 1.14.14.1 | CYP2C9 or CYP2C8 or CYP3A4 or CYP2C19 | 9296349, 12296989, 18787056 Closed in the default model.
glucuronidation of S-2-hydroxy ibuprofen | UDP-glucuronate + 2-hydroxy-S-ibuprofen → UDP + 2-hydroxy S-ibuprofen-glucuronide | endoplasmic reticulum | 2.4.1.17 | UGT2B7 or UGT1A9 or UGT1A3 | 9515184 Closed in the default model.
2HIBUPGLUC_Sitr | 2-hydroxy S-ibuprofen-glucuronide [endoplasmic reticulum] → 2-hydroxy S-ibuprofen-glucuronide [cytosol] | several | - | - | - Closed in the default model.
release of 2-hydroxy S-ibuprofen-glucuronide into hepatic vein | 2-hydroxy S-ibuprofen-glucuronide [cytosol] → 2-hydroxy S-ibuprofen-glucuronide [extracellular] | several | - | - | 9515184 Closed in the default model.
2HIBUP_Sitr | 2-hydroxy-S-ibuprofen [endoplasmic reticulum] → 2-hydroxy-S-ibuprofen [cytosol] | several | - | - | - Closed in the default model.
release of S-2-hydroxy-ibuprofen into hepatic vein | 2-hydroxy-S-ibuprofen [cytosol] → 2-hydroxy-S-ibuprofen [extracellular] | several | - | - | 9515184 Closed in the default model.
oxidation of S-ibuprofen to 3-hydroxy-ibuprofen in heaptocytes | H+ + NADPH + O2 + ibuprofen-S → H2O + NADP+ + 3-hydroxy S-ibuprofen | endoplasmic reticulum | 1.14.13.-, 1.14.14.1 | CYP2C9 or CYP2C8 or CYP3A4 or CYP2C19 | 9296349, 18787056 Closed in the default model.
glucuronidation of S-3-hydroxy ibuprofen | UDP-glucuronate + 3-hydroxy S-ibuprofen → UDP + 3-hydroxy S-ibuprofen-glucuronide | endoplasmic reticulum | 2.4.1.17 | UGT2B7 or UGT1A9 or UGT1A3 | 9515184 Closed in the default model.
3HIBUPGLUC_Sitr | 3-hydroxy S-ibuprofen-glucuronide [endoplasmic reticulum] → 3-hydroxy S-ibuprofen-glucuronide [cytosol] | several | - | - | - Closed in the default model.
release of 3-hydroxy S-ibuprofen-glucuronide into hepatic vein | 3-hydroxy S-ibuprofen-glucuronide [cytosol] → 3-hydroxy S-ibuprofen-glucuronide [extracellular] | several | - | - | 9515184 Closed in the default model.
3HIBUP_Sitr | 3-hydroxy S-ibuprofen [endoplasmic reticulum] → 3-hydroxy S-ibuprofen [cytosol] | several | - | - | - Closed in the default model.
release of S-3-hydroxy-ibuprofen into hepatic vein | 3-hydroxy S-ibuprofen [cytosol] → 3-hydroxy S-ibuprofen [extracellular] | several | - | - | 9515184 Closed in the default model.
oxidation of S-3-hydroxy ibuprofen to S-carboxy ibuprofen | O2 + 3-hydroxy S-ibuprofen → H+ + H2O + S-carboxy ibuprofen | cytosol | 1.14.13.- | CYP2C9 | 9515184, 12296989, 9296349 Closed in the default model.
release of S-carboxy ibuprofen into hepatic vein | S-carboxy ibuprofen [cytosol] → S-carboxy ibuprofen [extracellular] | several | - | - | 9515184 Closed in the default model.
CARIBUP_Sitr | S-carboxy ibuprofen [cytosol] → S-carboxy ibuprofen [endoplasmic reticulum] | several | - | - | - Closed in the default model.
glucuronidation of S-carboxy ibuprofen | UDP-glucuronate + S-carboxy ibuprofen → UDP + S-carboxy ibuprofen glucuronide | endoplasmic reticulum | 2.4.1.17 | UGT2B7 or UGT1A9 or UGT1A3 | 9515184 Closed in the default model.
passive diffusion of ibuprofen_S | ibuprofen-S [extracellular] → ibuprofen-S [cytosol] | several | - | - | 20726987 Closed in the default model.
taurine conjugation of S-ibuprofen | taurine + ibuprofen-CoA-S form → CoA + H+ + taurine conjugate of S-ibuprofen | cytosol | - | - | -
release of taurine conjugate of S-ibuprofen into hepatic vein | taurine conjugate of S-ibuprofen [cytosol] ⇌ taurine conjugate of S-ibuprofen [extracellular] | several | - | - | 9515184
passive diffusion of ibuprofen_R | ibuprofen-R [extracellular] ⇌ ibuprofen-R [cytosol] | several | - | - | 20726987
IBUP_Ritr | ibuprofen-R [cytosol] → ibuprofen-R [endoplasmic reticulum] | several | - | - | - Closed in the default model.
oxidation of R-ibuprofen to 2-hydroxy-ibuprofen in heaptocytes | H+ + NADPH + O2 + ibuprofen-R → H2O + NADP+ + 2-hydroxy-R-ibuprofen | endoplasmic reticulum | 1.14.13.-, 1.14.14.1 | CYP2C9 or CYP2C8 or CYP3A4 or CYP2C19 | 9296349, 18787056 Closed in the default model.
2HIBUP_Ritr | 2-hydroxy-R-ibuprofen [endoplasmic reticulum] → 2-hydroxy-R-ibuprofen [cytosol] | several | - | - | - Closed in the default model.
release of R-2-hydroxy-ibuprofen into hepatic vein | 2-hydroxy-R-ibuprofen [cytosol] → 2-hydroxy-R-ibuprofen [extracellular] | several | - | - | 9515184 Closed in the default model.
oxidation of R-ibuprofen to 3-hydroxy-ibuprofen in heaptocytes | H+ + NADPH + O2 + ibuprofen-R → H2O + NADP+ + 3-hydroxy R-ibuprofen | endoplasmic reticulum | 1.14.13.-, 1.14.14.1 | CYP2C9 or CYP2C8 or CYP3A4 or CYP2C19 | 9296349, 18787056 Closed in the default model.
3HIBUP_Ritr | 3-hydroxy R-ibuprofen [endoplasmic reticulum] → 3-hydroxy R-ibuprofen [cytosol] | several | - | - | - Closed in the default model.
release of R-3-hydroxy-ibuprofen into hepatic vein | 3-hydroxy R-ibuprofen [cytosol] → 3-hydroxy R-ibuprofen [extracellular] | several | - | - | 9515184 Closed in the default model.
oxidation of R-3-hydroxy ibuprofen to R-carboxy ibuprofen | O2 + 3-hydroxy R-ibuprofen → H+ + H2O + R-carboxy ibuprofen | cytosol | 1.14.13.- | CYP2C9 | 9515184, 12296989, 9296349 Closed in the default model.
release of R-carboxy ibuprofen into hepatic vein | R-carboxy ibuprofen [cytosol] → R-carboxy ibuprofen [extracellular] | several | - | - | 9515184 Closed in the default model.
uptake of Losartan-E3174 into hepatocytes via diffusion | Losartan-E3174/ losartan-M6 [extracellular] → Losartan-E3174/ losartan-M6 [cytosol] | several | - | - | 16029066 Closed in the default model.
efflux of Losartan-N1-glucuronide into hepatic vein | Losartan-N1-glucuronide [cytosol] → Losartan-N1-glucuronide [extracellular] | several | - | - | 9918907, 16029066, 9518174, 1352222 Closed in the default model.
efflux of Losartan-M1 into hepatic vein | Losartan-M1 [cytosol] → Losartan-M1 [extracellular] | several | - | - | 9918907, 16029066, 9518174, 1352222 Closed in the default model.
efflux of Losartan-M2 into hepatic vein | Losartan-M2 [cytosol] → Losartan-M2 [extracellular] | several | - | - | 9918907, 16029066, 9518174, 1352222 Closed in the default model.
efflux of Losartan-M4 (glucuronide derivative) into hepatic vein | Losartan-M4 (glucuronide derivative) [cytosol] → Losartan-M4 (glucuronide derivative) [extracellular] | several | - | - | 9918907, 16029066, 9518174, 1352222 Closed in the default model.
efflux of Losartan-M5 into hepatic vein | Losartan-M5 [cytosol] → Losartan-M5 [extracellular] | several | - | - | 9918907, 16029066, 9518174, 1352222 Closed in the default model.
uptake of Losartan-N2-glucuronide / Losartan-M7 into hepatocytes via diffusion | Losartan-N2-glucuronide / Losartan-M7 [extracellular] → Losartan-N2-glucuronide / Losartan-M7 [cytosol] | several | - | - | 16029066 Closed in the default model.
efflux of N-desmethyl-rosuvastatin into bile | ATP [cytosol] + H2O [cytosol] + N-desmethyl-rosuvastatin [cytosol] → ADP [cytosol] + H+ [cytosol] + Pi [cytosol] + N-desmethyl-rosuvastatin [extracellular] | several | - | ABCG2 | - Closed in the default model.
oxidation of nifepine to nitropyridine metabolite in hepatocytes | NADP+ + nifedipine → H+ + NADPH + Nitropyridine metabolite of nifedipine | cytosol | - | - | 3203042, 12814972, 3609112 Closed in the default model.
exit of nitropyridine metabolite of nifedipine into portal vein | Nitropyridine metabolite of nifedipine [cytosol] → Nitropyridine metabolite of nifedipine [extracellular] | several | - | - | 3203042 Closed in the default model.
NFDNPYitr | Nitropyridine metabolite of nifedipine [cytosol] → Nitropyridine metabolite of nifedipine [endoplasmic reticulum] | several | - | - | - Closed in the default model.
demethylation of nitropyridine metabolite of nifedipine in hepatocytes | SAH + Nitropyridine metabolite of nifedipine → SAM + acid metabolite of nifedipine | endoplasmic reticulum | - | - | 3203042, 12814972, 3609112 Closed in the default model.
oxidation of acid metabolite of nifedipine in hepatocytes | H+ + NADPH + O2 + acid metabolite of nifedipine → H2O + NADP+ + hydroxy metabolite of nifedipine | endoplasmic reticulum | 1.14.13.-, 1.14.14.1 | CYP3A5 or CYP3A4 | 3203042, 12814972, 3609112 Closed in the default model.
NFDOHitr | hydroxy metabolite of nifedipine [endoplasmic reticulum] → hydroxy metabolite of nifedipine [cytosol] | several | - | - | - Closed in the default model.
lactonization of hydroxy metabolite of nifedipine in hepatocytes | H+ + hydroxy metabolite of nifedipine → H2O + lactone form of nifedipine | cytosol | - | - | 3203042, 12814972, 3609112 Closed in the default model.
exit of lactone form of nifedipine into portal vein | lactone form of nifedipine [cytosol] → lactone form of nifedipine [extracellular] | several | - | - | 3203042 Closed in the default model.
exit of hydroxy metabolite of nifedipine into portal vein | hydroxy metabolite of nifedipine [cytosol] → hydroxy metabolite of nifedipine [extracellular] | several | - | - | 3203042 Closed in the default model.
NFDACitr | acid metabolite of nifedipine [endoplasmic reticulum] → acid metabolite of nifedipine [cytosol] | several | - | - | - Closed in the default model.
exit of acid metabolite of nifedipine into portal vein | acid metabolite of nifedipine [cytosol] → acid metabolite of nifedipine [extracellular] | several | - | - | 3203042 Closed in the default model.
efflux of pitavastatin-M3 into bile | ATP [cytosol] + H2O [cytosol] + pitavastatin-M3 [cytosol] → ADP [cytosol] + H+ [cytosol] + Pi [cytosol] + pitavastatin-M3 [extracellular] | several | - | ABCG2 | - Closed in the default model.
efflux of rosuvastatin-5S-lactone into bile | ATP [cytosol] + H2O [cytosol] + rosuvastatin-5S-lactone [cytosol] → ADP [cytosol] + H+ [cytosol] + Pi [cytosol] + rosuvastatin-5S-lactone [extracellular] | several | - | ABCG2 | - Closed in the default model.
conversion of lactone to open acid form of rosuvastatin | 2 H2O + rosuvastatin-5S-lactone → 2 H+ + rosuvastatin | cytosol | 3.1.1.81 | PON3 | 14693307, 11256847, 22108655, 11950779, 15801541 Closed in the default model.
efflux of rosuvastatin by BCRP from the enterocytes into lumen | ATP [cytosol] + H2O [cytosol] + rosuvastatin [cytosol] → ADP [cytosol] + H+ [cytosol] + Pi [cytosol] + rosuvastatin [extracellular] | several | - | ABCG2 | -
uptake of rosuvastatin by enterocytes | HCO3- [cytosol] + rosuvastatin [extracellular] ⇌ HCO3- [extracellular] + rosuvastatin [cytosol] | several | - | SLCO1A2 or SLCO2B1 | -
uptake of 2-hydroxy-atorvastatin-acid into hepatocytes | HCO3- [cytosol] + 2-hydroxy-atorvastatin-acid / ortho-hydroxy-atorvastatin acid [extracellular] ⇌ HCO3- [extracellular] + 2-hydroxy-atorvastatin-acid / ortho-hydroxy-atorvastatin acid [cytosol] | several | - | SLCO1B1 or SLCO2B1 | -
uptake of 2-hydroxy-atorvastatin-lactone into hepatocytes | HCO3- [cytosol] + 2-hydroxy-atorvastatin-lactone / ortho-hydroxy-atorvastatin lactone [extracellular] ⇌ HCO3- [extracellular] + 2-hydroxy-atorvastatin-lactone / ortho-hydroxy-atorvastatin lactone [cytosol] | several | - | SLCO1B1 or SLCO2B1 | -
uptake of 3-alpha-5-beta-dihydroxy pravastatin by hepatocytes | HCO3- [cytosol] + 3'-alpha,5'beta-dihydroxy-pravastatin / 3'-alpha5'beta6'beta-trihydroxy pravastatin [extracellular] ⇌ HCO3- [extracellular] + 3'-alpha,5'beta-dihydroxy-pravastatin / 3'-alpha5'beta6'beta-trihydroxy pravastatin [cytosol] | several | - | SLCO1B1 or SLCO2B1 | 17177112
uptake of 3-hydroxy pravastatin by hepatocytes | HCO3- [cytosol] + 3'-S-hydroxy-pravastatin [extracellular] ⇌ HCO3- [extracellular] + 3'-S-hydroxy-pravastatin [cytosol] | several | - | SLCO1B1 or SLCO2B1 | 17177112
uptake of 3-alpha-iso-pravastatin by hepatocytes | HCO3- [cytosol] + 3-alpha-iso-pravastatin [extracellular] ⇌ HCO3- [extracellular] + 3-alpha-iso-pravastatin [cytosol] | several | - | SLCO1B1 or SLCO2B1 | 17177112
uptake of 4-hydroxy-atorvastatin-acid into hepatocytes | HCO3- [cytosol] + 4-hydroxy-atorvastatin-acid / para-hydroxy-atorvastatin acid [extracellular] ⇌ HCO3- [extracellular] + 4-hydroxy-atorvastatin-acid / para-hydroxy-atorvastatin acid [cytosol] | several | - | SLCO1B1 or SLCO2B1 | -
uptake of 4-hydroxy-atorvastatin-lactone into hepatocytes | HCO3- [cytosol] + 4-hydroxy-atorvastatin-lactone / para-hydroxy-atorvastatin lactone [extracellular] ⇌ HCO3- [extracellular] + 4-hydroxy-atorvastatin-lactone / para-hydroxy-atorvastatin lactone [cytosol] | several | - | SLCO1B1 or SLCO2B1 | -
uptake of 6-epi-pravastatin by hepatocytes | HCO3- [cytosol] + 6-epipravastatin [extracellular] ⇌ HCO3- [extracellular] + 6-epipravastatin [cytosol] | several | - | SLCO1B1 or SLCO2B1 | 17177112
uptake of atorvastatin by enterocytes | HCO3- [cytosol] + atorvastatin-acid [extracellular] ⇌ HCO3- [extracellular] + atorvastatin-acid [cytosol] | several | - | SLCO2B1 | -
uptake of atorvastatin-lactone into hepatocytes | HCO3- [cytosol] + atorvastatin-lactone [extracellular] ⇌ HCO3- [extracellular] + atorvastatin-lactone [cytosol] | several | - | SLCO1B1 or SLCO2B1 | -
uptake of fluvastatin by enterocytes | HCO3- [cytosol] + fluvastatin [extracellular] ⇌ HCO3- [extracellular] + fluvastatin [cytosol] | several | - | SLCO2B1 | -
uptake of pitavastatin by enterocytes | HCO3- [cytosol] + pitavastatin [extracellular] ⇌ HCO3- [extracellular] + pitavastatin [cytosol] | several | - | SLCO1A2 or SLCO2B1 | -
uptake of pravastatin by enterocytes | HCO3- [cytosol] + pravastatin [extracellular] ⇌ HCO3- [extracellular] + pravastatin [cytosol] | several | - | SLCO2B1 | 12724351
isomerization of pravastatin to 3-alpha-iso-pravastatin in hepatocytes | pravastatin → 3-alpha-iso-pravastatin | cytosol | - | - | 9929499, 1680649, 11192473, 9804052 Closed in the default model.
efflux of 3-alpha-iso-pravastatin into bile | ATP [cytosol] + H2O [cytosol] + 3-alpha-iso-pravastatin [cytosol] → ADP [cytosol] + H+ [cytosol] + Pi [cytosol] + 3-alpha-iso-pravastatin [extracellular] | several | - | ABCC2 or ABCB11 or ABCG2 | 16714062, 17177112
3-alpha-iso-pravastatin exit into portal blood | 3-alpha-iso-pravastatin [cytosol] → 3-alpha-iso-pravastatin [extracellular] | several | - | - | 11192473 Closed in the default model.